Roseibacterium-elongatum (paromita98/RECONSTRUCTION-OF-GENOME-SCALE-METABOLIC-MODEL): Reactions with no subsystem (part 1 of 2)
Organism: Roseicyclus elongatus
264 reactions and 92 genes.

reaction | equation | compartment | EC | gene rule | PMID
rxn05146_c0: ATP phosphohydrolase (polar-amino-acid-importing) | H2O [cytosol] + ATP [cytosol] + L-Glutamate [extracellular space] → Phosphate [cytosol] + H+ [cytosol] + ADP [cytosol] + L-Glutamate [cytosol] | several | 3.6.3.21 | NZ_CP004372_1_1552462_1553394 or NZ_CP004372_1_1554801_1556090 or NZ_CP004372_1_1556177_1556899 | -
bio1: Bacterial Gram-negative biomass reaction | 34.9229 H2O + 0.00394668 TPP + 0.00394668 Riboflavin + 0.00729445 Fe2+ + 0.00729445 fe3 + 40.1655 ATP + 0.00394668 NAD + 0.249808 L-Glutamate + 0.249808 L-Glutamine + 0.00394668 GSH + 0.00394668 NADP + 0.00394668 CoA + 0.136423 UTP + 0.00394668 FAD + 0.00394668 Pyridoxal phosphate + 0.145888 L-Methionine + 0.00394668 S-Adenosyl-L-methionine + 0.204842 L-Serine + 0.487625 L-Alanine + 0.203372 GTP + 0.228824 L-Aspartate + 0.581552 Glycine + 0.325749 L-Lysine + 0.228824 L-Asparagine + 0.00729445 Sulfate + 0.280784 L-Arginine + 0.126318 CTP + 0.0539585 L-Tryptophan + 0.175865 L-Phenylalanine + 0.130899 L-Tyrosine + 0.240815 L-Threonine + 0.0869331 L-Cysteine + 0.00394668 Tetrahydrofolate + 0.00394668 10-Formyltetrahydrofolate + 0.427671 L-Leucine + 0.0246833 dATP + 0.00394668 Putrescine + 0.0899308 L-Histidine + 0.401691 L-Valine + 0.209839 L-Proline + 0.0254861 dGTP + 0.00394668 Spermidine + 0.0246833 TTP + 0.275788 L-Isoleucine + 0.0254861 dCTP + 0.00394668 Siroheme + 0.00729445 Mg + 0.00394668 Calomide + 0.00729445 Co2+ + 0.00729445 Cl- + 0.013799 Bactoprenyl diphosphate + 0.00394668 Heme + 0.00729445 Mn2+ + 0.00729445 Zn2+ + 0.00394668 ACP + 0.00729445 Ca2+ + 0.00729445 Cu2+ + 0.00729445 K+ + 0.0104044 Phosphatidylglycerol dioctadecanoyl + 0.0104044 Diisoheptadecanoylphosphatidylglycerol + 0.0104044 Dianteisoheptadecanoylphosphatidylglycerol + 0.00394668 5-Methyltetrahydrofolate + 0.0104044 Stearoylcardiolipin (B. subtilis) + 0.0104044 Isoheptadecanoylcardiolipin (B. subtilis) + 0.0104044 Anteisoheptadecanoylcardiolipin (B. subtilis) + 0.0104044 phosphatidylethanolamine dioctadecanoyl + 0.0104044 Dianteisoheptadecanoylphosphatidylethanolamine + 0.0104044 Diisoheptadecanoylphosphatidylethanolamine + 0.013799 core oligosaccharide lipid A + 0.013799 Peptidoglycan polymer (n subunits) → 0.731928 PPi + 39.9927 Phosphate + 40 H+ + 40 ADP + 0.00394668 Dimethylbenzimidazole + 0.00394668 apo-ACP + 0.00394668 Cobinamide + 0.013799 Peptidoglycan polymer (n-1 subunits) + Biomass | cytosol | - | - | -
rxn05029_c0: ATP:cobinamide Cobeta-adenosyltransferase | ATP + Cobinamide ⇌ Triphosphate + Adenosyl cobinamide | cytosol | 2.5.1.17 | - | -
rxn03536_c0: Adenosyl cobinamide kinase | ATP + Adenosyl cobinamide → H+ + ADP + Adenosyl cobinamide phosphate | cytosol | 2.7.1.156 | - | -
rxn03537_c0: Adenosyl cobinamide phosphate guanyltransferase | GTP + Adenosyl cobinamide phosphate ⇌ PPi + Adenosylcobinamide-GDP | cytosol | 2.7.7.62 | - | -
rxn10199_c0: Peptidoglycan subunit synthesis | Undecaprenyl-diphospho-N-acetylmuramoyl--N-acetylglucosamine-L-ala-D-glu-meso-2-6-diaminopimeloyl-D-ala-D-ala + Peptidoglycan polymer (n-1 subunits) ⇌ Bactoprenyl diphosphate + Peptidoglycan polymer (n subunits) | cytosol | - | - | -
rxn05297_c0: GLUt2 | L-Glutamate [extracellular space] + H+ [extracellular space] ⇌ H+ [cytosol] + L-Glutamate [cytosol] | several | - | - | -
rxn05147_c0: D-Glucose-ABC transport | H2O [cytosol] + ATP [cytosol] + D-Glucose [extracellular space] → Phosphate [cytosol] + H+ [cytosol] + D-Glucose [cytosol] + ADP [cytosol] | several | 7.5.2.- | NZ_CP004372_1_3114388_3113309 or NZ_CP004372_1_3344789_3346021 or NZ_CP004372_1_3347840_3348871 or NZ_CP004372_1_3548933_3550411 or NZ_CP004372_1_709450_708461 or NZ_CP004372_1_712528_711299 | -
rxn05152_c0: ATP phosphohydrolase (polar-amino-acid-importing) | H2O [cytosol] + ATP [cytosol] + L-Aspartate [extracellular space] → Phosphate [cytosol] + H+ [cytosol] + ADP [cytosol] + L-Aspartate [cytosol] | several | 3.6.3.21 | NZ_CP004372_1_1552462_1553394 or NZ_CP004372_1_1554801_1556090 or NZ_CP004372_1_1556177_1556899 | -
rxn05217_c0: Aspartate-H+ symport | L-Aspartate [extracellular space] + H+ [extracellular space] ⇌ H+ [cytosol] + L-Aspartate [cytosol] | several | - | NZ_CP004372_1_2665376_2663907 | -
rxn00838_c0: IMP:L-aspartate ligase (GDP-forming) | IMP + GTP + L-Aspartate → Phosphate + 2 H+ + GDP + Adenylosuccinate | cytosol | 6.3.4.4 | - | -
rxn05153_c0: sulfate-transporting ATPase | H2O [cytosol] + ATP [cytosol] + Sulfate [extracellular space] → Phosphate [cytosol] + H+ [cytosol] + ADP [cytosol] + Sulfate [cytosol] | several | 3.6.3.25 | NZ_CP004372_1_3461674_3460730 | -
rxn05651_c0: sulfate transport in via proton symport | Sulfate [extracellular space] + 2 H+ [extracellular space] ⇌ 2 H+ [cytosol] + Sulfate [cytosol] | several | 2.A.53.-.- | NZ_CP004372_1_2248589_2245581 or NZ_CP004372_1_2273428_2276451 or NZ_CP004372_1_2665376_2663907 or NZ_CP004372_1_284978_283236 | -
rxn12811_c0: sulfate transport via sodium symport | Sulfate [extracellular space] + 2 Na+ [extracellular space] ⇌ Sulfate [cytosol] + 2 Na+ [cytosol] | several | - | NZ_CP004372_1_2248589_2245581 or NZ_CP004372_1_2273428_2276451 or NZ_CP004372_1_2665376_2663907 or NZ_CP004372_1_284978_283236 | -
rxn05155_c0: ATP phosphohydrolase (polar-amino-acid-importing) | H2O [cytosol] + ATP [cytosol] + L-Glutamine [extracellular space] → Phosphate [cytosol] + H+ [cytosol] + ADP [cytosol] + L-Glutamine [cytosol] | several | 3.6.3.21, 7.4.2.1 | NZ_CP004372_1_1552462_1553394 or NZ_CP004372_1_1554801_1556090 or NZ_CP004372_1_1556153_1556890 | -
rxn09678_c0: L-glutamine reversible transport via proton symport | L-Glutamine [extracellular space] + H+ [extracellular space] ⇌ H+ [cytosol] + L-Glutamine [cytosol] | several | - | - | -
rxn05159_c0: choline transport via ABC system | H2O [cytosol] + ATP [cytosol] + Choline [extracellular space] → Phosphate [cytosol] + H+ [cytosol] + Choline [cytosol] + ADP [cytosol] | several | - | NZ_CP004372_1_2199331_2200194 or NZ_CP004372_1_712528_711299 | -
rxn05161_c0: nonpolar-amino-acid-transporting ATPase | H2O [cytosol] + ATP [cytosol] + L-Leucine [extracellular space] → Phosphate [cytosol] + H+ [cytosol] + ADP [cytosol] + L-Leucine [cytosol] | several | 3.6.3.22 | NZ_CP004372_1_2294329_2295072 or NZ_CP004372_1_2295056_2295790 or NZ_CP004372_1_2852377_2853123 or NZ_CP004372_1_747642_746896 | -
rxn05162_c0: D-galactose transport via ABC system | H2O [cytosol] + ATP [cytosol] + Galactose [extracellular space] → Phosphate [cytosol] + H+ [cytosol] + ADP [cytosol] + Galactose [cytosol] | several | - | NZ_CP004372_1_3548933_3550411 or NZ_CP004372_1_709450_708461 | -
rxn05566_c0: D-galactose transport in via proton symport | Galactose [extracellular space] + H+ [extracellular space] ⇌ H+ [cytosol] + Galactose [cytosol] | several | - | NZ_CP004372_1_2691103_2689592 | -
rxn05163_c0: putrescine transport via ABC system | H2O [cytosol] + ATP [cytosol] + Putrescine [extracellular space] → Phosphate [cytosol] + H+ [cytosol] + ADP [cytosol] + Putrescine [cytosol] | several | 3.6.3.31 | NZ_CP004372_1_2008272_2009312 or NZ_CP004372_1_2630637_2631644 | -
rxn15947_c0: carboxyspermidine:NADP+ oxidoreductase | H+ + NADPH + Putrescine + L-Aspartate4-semialdehyde ⇌ H2O + NADP + (2S)-2-amino-5-[(3-aminopropyl)amino]pentanoate | cytosol | 1.5.1.-, 1.5.1.43 | - | -
rxn15949_c0: carboxyspermidine carboxy-lyase (spermidine-forming) | H+ + (2S)-2-amino-5-[(3-aminopropyl)amino]pentanoate → CO2 + Spermidine | cytosol | 4.1.1.-, 4.1.1.96 | - | -
rxn05165_c0: nonpolar-amino-acid-transporting ATPase | H2O [cytosol] + ATP [cytosol] + L-Proline [extracellular space] → Phosphate [cytosol] + H+ [cytosol] + ADP [cytosol] + L-Proline [cytosol] | several | 3.6.3.22 | NZ_CP004372_1_1556177_1556899 or NZ_CP004372_1_1941778_1943421 or NZ_CP004372_1_2201899_2202702 or NZ_CP004372_1_2852377_2853123 | -
rxn05221_c0: Na+/Proline-L symporter | L-Proline [extracellular space] + Na+ [extracellular space] ⇌ L-Proline [cytosol] + Na+ [cytosol] | several | - | NZ_CP004372_1_2997236_2998966 | -
rxn05638_c0: L-proline transport in via proton symport | L-Proline [extracellular space] + H+ [extracellular space] ⇌ H+ [cytosol] + L-Proline [cytosol] | several | - | NZ_CP004372_1_2997236_2998966 | -
rxn12451_c0: transport of l-proline [extraorganism-cytosol](secondary symport) | H+ [extracellular space] + L-Proline [periplasm] ⇌ H+ [cytosol] + L-Proline [cytosol] | several | - | NZ_CP004372_1_2997236_2998966 | -
rxn05167_c0: D-xylose transport via ABC system | H2O [cytosol] + ATP [cytosol] + Xylose [extracellular space] → Phosphate [cytosol] + H+ [cytosol] + ADP [cytosol] + Xylose [cytosol] | several | - | NZ_CP004372_1_3347840_3348862 or NZ_CP004372_1_3548933_3550411 or NZ_CP004372_1_395247_396743 or NZ_CP004372_1_709450_708461 or NZ_CP004372_1_712528_711299 | -
rxn05168_c0: nonpolar-amino-acid-transporting ATPase | H2O [cytosol] + ATP [cytosol] + L-Valine [extracellular space] → Phosphate [cytosol] + H+ [cytosol] + ADP [cytosol] + L-Valine [cytosol] | several | 3.6.3.22 | NZ_CP004372_1_1556177_1556899 or NZ_CP004372_1_188368_189120 or NZ_CP004372_1_2294329_2295072 or NZ_CP004372_1_2295056_2295790 or NZ_CP004372_1_747642_746896 | -
rxn05169_c0: ATP phosphohydrolase (polar-amino-acid-importing) | H2O [cytosol] + ATP [cytosol] + L-Threonine [extracellular space] → Phosphate [cytosol] + H+ [cytosol] + ADP [cytosol] + L-Threonine [cytosol] | several | 3.6.3.21 | NZ_CP004372_1_1556177_1556899 or NZ_CP004372_1_2294329_2295072 or NZ_CP004372_1_2295056_2295790 or NZ_CP004372_1_747642_746896 | -
rxn05300_c0: THRt2 | L-Threonine [extracellular space] + H+ [extracellular space] ⇌ H+ [cytosol] + L-Threonine [cytosol] | several | - | - | -
rxn05175_c0: spermidine transport via ABC system | H2O [cytosol] + ATP [cytosol] + Spermidine [extracellular space] → Phosphate [cytosol] + H+ [cytosol] + ADP [cytosol] + Spermidine [cytosol] | several | 3.6.3.31 | NZ_CP004372_1_2008251_2009213 or NZ_CP004372_1_2630637_2631644 or NZ_CP004372_1_3114400_3113504 | -
rxn05176_c0: thiosulfate transport via ABC system | H2O [cytosol] + ATP [cytosol] + H2S2O3 [extracellular space] → Phosphate [cytosol] + H+ [cytosol] + ADP [cytosol] + H2S2O3 [cytosol] | several | 3.6.3.25, 7.3.2.d | NZ_CP004372_1_3461674_3460730 | -
rxn05177_c0: thiamine transport via ABC system | H2O [cytosol] + ATP [cytosol] + Thiamin [extracellular space] → Phosphate [cytosol] + H+ [cytosol] + ADP [cytosol] + Thiamin [cytosol] | several | 7.6.2.p | NZ_CP004372_1_873022_872105 | -
rxn09657_c0: Thiamine transporter | Thiamin [extracellular space] + H+ [extracellular space] ⇌ H+ [cytosol] + Thiamin [cytosol] | several | - | NZ_CP004372_1_2248589_2245581 | -
rxn05179_c0: nonpolar-amino-acid-transporting ATPase | H2O [cytosol] + ATP [cytosol] + L-Isoleucine [extracellular space] → Phosphate [cytosol] + H+ [cytosol] + ADP [cytosol] + L-Isoleucine [cytosol] | several | 3.6.3.22 | NZ_CP004372_1_2294329_2295072 or NZ_CP004372_1_2295056_2295790 or NZ_CP004372_1_747642_746896 | -
rxn05181_c0: Glycine betaine transport via ABC system | H2O [cytosol] + ATP [cytosol] + BET [extracellular space] → Phosphate [cytosol] + H+ [cytosol] + ADP [cytosol] + BET [cytosol] | several | 3.A.1.12.- | NZ_CP004372_1_1941778_1943421 or NZ_CP004372_1_2199328_2200194 or NZ_CP004372_1_2201021_2201881 or NZ_CP004372_1_2201899_2202702 | -
rxn05579_c0: Glycine betaine transport via proton symport, reversible | BET [extracellular space] + H+ [extracellular space] ⇌ H+ [cytosol] + BET [cytosol] | several | 2.A.1.6.- | NZ_CP004372_1_2997236_2998966 | -
rxn12375_c0: transport of betaine [extraorganism-cytosol](secondary symport) | H+ [extracellular space] + BET [periplasm] ⇌ H+ [cytosol] + BET [cytosol] | several | - | NZ_CP004372_1_2997236_2998966 | -
rxn05198_c0: Transport of cytidine, extracellular | H+ [extracellular space] + Cytidine [extracellular space] ⇌ H+ [cytosol] + Cytidine [cytosol] | several | - | NZ_CP004372_1_395247_396743 | -
rxn10857_c0: cytidine transport in via sodium symport | Cytidine [extracellular space] + Na+ [extracellular space] ⇌ Cytidine [cytosol] + Na+ [cytosol] | several | - | NZ_CP004372_1_395247_396743 | -
rxn05207_c0: Na+/malate symporter | L-Malate [extracellular space] + 2 Na+ [extracellular space] ⇌ L-Malate [cytosol] + 2 Na+ [cytosol] | several | - | NZ_CP004372_1_3477395_3476070 | -
rxn05605_c0: Maltose permease MAL31 | 2 H+ [extracellular space] + L-Malate [extracellular space] ⇌ 2 H+ [cytosol] + L-Malate [cytosol] | several | 2.A.56.-.- | NZ_CP004372_1_3477395_3476070 | -
rxn12446_c0: transport of malate [extraorganism-cytosol](secondary symport) TDT family | H+ [extracellular space] + L-Malate [periplasm] ⇌ H+ [cytosol] + L-Malate [cytosol] | several | - | NZ_CP004372_1_3477395_3476070 | -
rxn05210_c0: phosphate Na+ symporter | Phosphate [extracellular space] + 2 Na+ [extracellular space] ⇌ Phosphate [cytosol] + 2 Na+ [cytosol] | several | - | - | -
rxn05219_c0: nonpolar-amino-acid-transporting ATPase | H2O [cytosol] + ATP [cytosol] + L-Methionine [extracellular space] → Phosphate [cytosol] + H+ [cytosol] + ADP [cytosol] + L-Methionine [cytosol] | several | 3.6.3.22 | NZ_CP004372_1_2295056_2295790 | -
rxn05224_c0: Riboflavin permease | Riboflavin [extracellular space] ⇌ Riboflavin [cytosol] | several | - | NZ_CP004372_1_2923981_2925099 | -
rxn05312_c0: Inorganic phosphate transporter | Phosphate [extracellular space] + 2 H+ [extracellular space] ⇌ Phosphate [cytosol] + 2 H+ [cytosol] | several | 2.A.20.-.- | - | -
rxn05466_c0: Ammonia transport via diffusion | NH3 [extracellular space] ⇌ NH3 [cytosol] | several | - | NZ_CP004372_1_1394143_1392845 | -
rxn05469_c0: pyruvate reversible transport via proton symport | H+ [extracellular space] + Pyruvate [extracellular space] ⇌ H+ [cytosol] + Pyruvate [cytosol] | several | - | NZ_CP004372_1_2993965_2993003 | -
rxn05507_c0: arsenite transporter via uniport | Arsenite [cytosol] ⇌ Arsenite [extracellular space] | several | - | NZ_CP004372_1_2658906_2659919 or NZ_CP004372_1_284816_283206 | -
rxn05555_c0: iron (II) transport via ABC system | H2O [cytosol] + ATP [cytosol] + Fe2+ [extracellular space] → Phosphate [cytosol] + H+ [cytosol] + Fe2+ [cytosol] + ADP [cytosol] | several | - | NZ_CP004372_1_1218121_1216604 or NZ_CP004372_1_1272851_1271970 or NZ_CP004372_1_141053_140028 or NZ_CP004372_1_1663570_1661729 or NZ_CP004372_1_166885_165533 or NZ_CP004372_1_2008251_2009174 or NZ_CP004372_1_2040220_2039528 or NZ_CP004372_1_209153_208107 or NZ_CP004372_1_2155209_2155901 or NZ_CP004372_1_3472449_3470740 or NZ_CP004372_1_597142_594761 or NZ_CP004372_1_867037_867612 | -
rxn00224_c0: protoheme ferro-lyase (protoporphyrin-forming) | Fe2+ + Protoporphyrin ⇌ 2 H+ + Heme | cytosol | 4.99.1.1 | - | -
rxn09115_c0: heme-transporting ATPase | H2O [cytosol] + ATP [cytosol] + Heme [cytosol] → Phosphate [cytosol] + H+ [cytosol] + ADP [cytosol] + Heme [extracellular space] | several | 3.6.3.41 | NZ_CP004372_1_3054181_3052835 | -
rxn05148_c0: Heme transport via ABC system | H2O [cytosol] + ATP [cytosol] + Heme [extracellular space] → Phosphate [cytosol] + H+ [cytosol] + ADP [cytosol] + Heme [cytosol] | several | - | NZ_CP004372_1_3054181_3052835 | -
rxn08473_c0: Transport of Fe2+ | H+ [extracellular space] + Fe2+ [extracellular space] ⇌ H+ [cytosol] + Fe2+ [cytosol] | several | - | - | -
rxn05573_c0: D-glucose transport in via proton symport | D-Glucose [extracellular space] + H+ [extracellular space] → H+ [cytosol] + D-Glucose [cytosol] | several | - | NZ_CP004372_1_2691103_2689592 | -
rxn05582_c0: glycine transport in/out via proton symport | H+ [extracellular space] + Glycine [extracellular space] ⇌ H+ [cytosol] + Glycine [cytosol] | several | 2.A.3.1.- | NZ_CP004372_1_2997236_2998966 | -
rxn08661_c0: glycine transport in via sodium symport (periplasm) | Na+ [extracellular space] + Glycine [extracellular space] ⇌ Glycine [cytosol] + Na+ [cytosol] | several | - | NZ_CP004372_1_2997236_2998966 | -
rxn23045_c0: glycine oxidase | O2 + Glycine → H+ + H2O2 + Iminoglycine | cytosol | 1.4.3.3, 1.4.3.19 | - | -
rxn27289_c0: thiazole synthase | 1-deoxy-D-xylulose5-phosphate + C-terminal Gly-NH-CH(2)-C(O)SH residue + Iminoglycine → 2 H2O + (2R,5Z)-4-methyl-5-[2-(phosphonatooxy)ethylidene]-2,5-dihydro-1,3-thiazole-2-carboxylate + C-terminal Gly-Gly residue | cytosol | 2.8.1.10 | - | -
rxn16823_c0: 2-(2-carboxy-4-methylthiazol-5-yl)ethyl phosphate isomerase | (2R,5Z)-4-methyl-5-[2-(phosphonatooxy)ethylidene]-2,5-dihydro-1,3-thiazole-2-carboxylate → 2-(2-Carboxy-4-methylthiazol-5-yl)ethyl phosphate | cytosol | 5.3.99.10 | - | -
rxn23042_c0: thiamine-phosphate diphosphorylase | H+ + 4-Amino-2-methyl-5-diphosphomethylpyrimidine + 2-(2-Carboxy-4-methylthiazol-5-yl)ethyl phosphate → PPi + CO2 + Thiamine phosphate | cytosol | 2.5.1.3 | - | -
rxn00438_c0: ATP:thiamin-phosphate phosphotransferase | H+ + ATP + Thiamine phosphate → TPP + ADP | cytosol | 2.7.4.16 | - | -
rxn25839_c0: ATP:[ThiS] adenylyltransferase | ATP + C-terminal Gly-Gly residue → PPi + Adenylated-ThiS-Proteins | cytosol | 2.7.7.73 | - | -
rxn05593_c0: Myo-inositol transporter 1 | H+ [extracellular space] + L-Inositol [extracellular space] ⇌ H+ [cytosol] + L-Inositol [cytosol] | several | - | NZ_CP004372_1_2691169_2689634 | -
rxn08752_c0: Na+/myo-inositol symporter (periplasm) | Na+ [extracellular space] + L-Inositol [extracellular space] ⇌ L-Inositol [cytosol] + Na+ [cytosol] | several | - | NZ_CP004372_1_2691169_2689634 | -
rxn05595_c0: potassium irreversible transport via proton symporter | H+ [cytosol] + K+ [extracellular space] ⇌ H+ [extracellular space] + K+ [cytosol] | several | 2.A.37.-.- | NZ_CP004372_1_1689517_1686740 or NZ_CP004372_1_1928762_1926933 or NZ_CP004372_1_2346241_2345111 or NZ_CP004372_1_2767052_2768425 or NZ_CP004372_1_2997236_2998966 or NZ_CP004372_1_3190249_3189002 | -
rxn05622_c0: Na(+)-transporting ATPase | H2O [cytosol] + ATP [cytosol] + Na+ [cytosol] → Phosphate [cytosol] + H+ [cytosol] + ADP [cytosol] + Na+ [extracellular space] | several | 3.6.3.7, 7.2.2.1, 7.2.2.3 | NZ_CP004372_1_1868873_1870408 or NZ_CP004372_1_1871895_1873283 or NZ_CP004372_1_2036290_2034191 or NZ_CP004372_1_2121574_2118947 or NZ_CP004372_1_273553_272018 or NZ_CP004372_1_3317902_3321339 or NZ_CP004372_1_3461674_3460730 | -
rxn05645_c0: riboflavin transport in via proton symport | H+ [extracellular space] + Riboflavin [extracellular space] → H+ [cytosol] + Riboflavin [cytosol] | several | - | NZ_CP004372_1_2923981_2925099 | -
rxn05646_c0: L-rhamnose transport via proton symport | H+ [extracellular space] + L-Rhamnose [extracellular space] ⇌ H+ [cytosol] + L-Rhamnose [cytosol] | several | - | NZ_CP004372_1_299122_300102 | -
rxn05680_c0: Xanthosine transport via proton symport | H+ [extracellular space] + Xanthosine [extracellular space] ⇌ H+ [cytosol] + Xanthosine [cytosol] | several | - | NZ_CP004372_1_395247_396743 | -
rxn05691_c0: L-fucose transport via proton symport | H+ [extracellular space] + L-Fucose [extracellular space] ⇌ H+ [cytosol] + L-Fucose [cytosol] | several | - | NZ_CP004372_1_712591_711299 | -
rxn08097_c0: L-alanine transport via ABC system (periplasm) | H2O [cytosol] + ATP [cytosol] + L-Alanine [extracellular space] → Phosphate [cytosol] + H+ [cytosol] + ADP [cytosol] + L-Alanine [cytosol] | several | 3.6.3.22 | NZ_CP004372_1_1556177_1556899 or NZ_CP004372_1_188368_189120 or NZ_CP004372_1_2294329_2295072 or NZ_CP004372_1_2295056_2295790 or NZ_CP004372_1_2852377_2853123 or NZ_CP004372_1_299113_300078 or NZ_CP004372_1_3050794_3049052 or NZ_CP004372_1_747642_746896 | -
rxn05496_c0: L-alanine transport in via proton symport | H+ [extracellular space] + L-Alanine [extracellular space] ⇌ H+ [cytosol] + L-Alanine [cytosol] | several | - | - | -
rxn08160_c0: L-asparagine transport via ABC system (periplasm) | H2O [cytosol] + ATP [cytosol] + L-Asparagine [extracellular space] → Phosphate [cytosol] + H+ [cytosol] + ADP [cytosol] + L-Asparagine [cytosol] | several | 3.6.3.21 | NZ_CP004372_1_1552462_1553394 or NZ_CP004372_1_1554801_1556090 or NZ_CP004372_1_1556177_1556899 | -
rxn05508_c0: L-asparagine transport in via proton symport | H+ [extracellular space] + L-Asparagine [extracellular space] ⇌ H+ [cytosol] + L-Asparagine [cytosol] | several | - | - | -
rxn08233_c0: Chloride/proton antiport | H+ [cytosol] + 2 Cl- [extracellular space] ⇌ 2 Cl- [cytosol] + H+ [extracellular space] | several | - | NZ_CP004372_1_2248589_2245581 or NZ_CP004372_1_2273428_2276451 | -
rxn08323_c0: deoxyguanosine transport in via proton symport (periplasm) | H+ [extracellular space] + Deoxyguanosine [extracellular space] ⇌ H+ [cytosol] + Deoxyguanosine [cytosol] | several | - | NZ_CP004372_1_395247_396743 | -
rxn08715_c0: Mercury (Hg+2) ABC transporter (periplasm) | H2O [cytosol] + ATP [cytosol] + Hg2+ [cytosol] → Phosphate [cytosol] + H+ [cytosol] + ADP [cytosol] + Hg2+ [extracellular space] | several | - | NZ_CP004372_1_597142_594761 | -
rxn08762_c0: K(+)-importing ATPase | H2O [cytosol] + ATP [cytosol] + K+ [extracellular space] → Phosphate [cytosol] + H+ [cytosol] + ADP [cytosol] + K+ [cytosol] | several | 3.6.3.10, 3.6.3.12, 7.2.2.d | NZ_CP004372_1_2036290_2034191 or NZ_CP004372_1_2121574_2118947 | -
rxn08877_c0: maltotetraose transport via ABC system (periplasm) | H2O [cytosol] + ATP [cytosol] + Maltotetraose [extracellular space] → Phosphate [cytosol] + H+ [cytosol] + ADP [cytosol] + Maltotetraose [cytosol] | several | 3.6.3.18, 7.5.2.1 | NZ_CP004372_1_3114388_3113309 or NZ_CP004372_1_3347840_3348862 or NZ_CP004372_1_712528_711299 | -
rxn08924_c0: Mg2+-importing ATPase | H2O [cytosol] + ATP [cytosol] + Mg [extracellular space] → Phosphate [cytosol] + H+ [cytosol] + ADP [cytosol] + Mg [cytosol] | several | 3.6.3.2, 7.2.2.m | NZ_CP004372_1_2036290_2034191 or NZ_CP004372_1_2121574_2118947 | -
rxn09673_c0: maltose transport in via proton symport | Maltose [extracellular space] + H+ [extracellular space] ⇌ H+ [cytosol] + Maltose [cytosol] | several | - | NZ_CP004372_1_209153_208107 or NZ_CP004372_1_2944168_2942912 or NZ_CP004372_1_3050794_3049052 or NZ_CP004372_1_3114388_3113309 or NZ_CP004372_1_3347840_3348862 or NZ_CP004372_1_3461674_3460730 or NZ_CP004372_1_709450_708461 or NZ_CP004372_1_712528_711299 | -
rxn10344_c0: Lead (Pb+2) ABC transporter | H2O [cytosol] + ATP [cytosol] + Pb [cytosol] → Phosphate [cytosol] + H+ [cytosol] + ADP [cytosol] + Pb [extracellular space] | several | - | NZ_CP004372_1_597142_594761 | -
rxn10558_c0: H+/K+ gastric/non-gastric P-ATPase and ABC ATPase | H2O [cytosol] + ATP [cytosol] + K+ [extracellular space] → Phosphate [cytosol] + ADP [cytosol] + H+ [extracellular space] + K+ [cytosol] | several | - | NZ_CP004372_1_2036290_2034191 or NZ_CP004372_1_2121574_2118947 | -
rxn10578_c0: Na+/K+-exchanging ATPase | H2O [cytosol] + ATP [cytosol] + Na+ [cytosol] + K+ [extracellular space] → Phosphate [cytosol] + H+ [cytosol] + ADP [cytosol] + Na+ [extracellular space] + K+ [cytosol] | several | - | NZ_CP004372_1_2036290_2034191 or NZ_CP004372_1_2121574_2118947 | -
rxn10820_c0: potassium sodium antiporter | Na+ [extracellular space] + K+ [cytosol] ⇌ Na+ [cytosol] + K+ [extracellular space] | several | - | NZ_CP004372_1_1689517_1686740 or NZ_CP004372_1_1928762_1926933 or NZ_CP004372_1_2346241_2345111 or NZ_CP004372_1_2767052_2768425 or NZ_CP004372_1_2997236_2998966 or NZ_CP004372_1_3190249_3189002 | -
rxn10822_c0: L-arabinose transport via ABC system | H2O [cytosol] + ATP [cytosol] + D-Arabinose [extracellular space] → Phosphate [cytosol] + H+ [cytosol] + ADP [cytosol] + D-Arabinose [cytosol] | several | - | NZ_CP004372_1_3461674_3460730 or NZ_CP004372_1_3548933_3550411 or NZ_CP004372_1_395247_396743 or NZ_CP004372_1_709450_708461 | -
rxn12574_c0: D-Arabinose transport via proton symport | H+ [extracellular space] + D-Arabinose [extracellular space] ⇌ H+ [cytosol] + D-Arabinose [cytosol] | several | - | NZ_CP004372_1_2346241_2345111 or NZ_CP004372_1_2691169_2689634 | -
rxn10832_c0: CoA transporter | CoA [extracellular space] ⇌ CoA [cytosol] | several | - | NZ_CP004372_1_176562_175000 | -
rxn10862_c0: ATP phosphohydrolase (polar-amino-acid-importing) | H2O [cytosol] + ATP [cytosol] + Glycine [extracellular space] → Phosphate [cytosol] + H+ [cytosol] + ADP [cytosol] + Glycine [cytosol] | several | 3.6.3.21 | NZ_CP004372_1_2199328_2200194 or NZ_CP004372_1_2201021_2201881 or NZ_CP004372_1_2201899_2202702 or NZ_CP004372_1_2852377_2853123 | -
rxn10883_c0: ATP phosphohydrolase (polar-amino-acid-importing) | H2O [cytosol] + ATP [cytosol] + L-Serine [extracellular space] → Phosphate [cytosol] + H+ [cytosol] + ADP [cytosol] + L-Serine [cytosol] | several | 3.6.3.21 | NZ_CP004372_1_1556177_1556899 or NZ_CP004372_1_2294329_2295072 or NZ_CP004372_1_2295056_2295790 or NZ_CP004372_1_2852377_2853123 or NZ_CP004372_1_747642_746896 | -
rxn05909_c0: L-serine hydro-lyase (adding hydrogen sulfide, L-cysteine-forming) | H+ + L-Serine + H2S ⇌ H2O + L-Cysteine | cytosol | 4.2.1.22, 4.2.1.21 | - | -
rxn08280_c0: L-cysteine export via ABC system (cytoplasm to periplasm) | H2O [cytosol] + ATP [cytosol] + L-Cysteine [cytosol] → Phosphate [cytosol] + H+ [cytosol] + ADP [cytosol] + L-Cysteine [extracellular space] | several | - | NZ_CP004372_1_1556177_1556899 or NZ_CP004372_1_26065_27654 | -
rxn05237_c0: ATP phosphohydrolase (polar-amino-acid-importing) | H2O [cytosol] + ATP [cytosol] + L-Cysteine [extracellular space] → Phosphate [cytosol] + H+ [cytosol] + ADP [cytosol] + L-Cysteine [cytosol] | several | 3.6.3.21 | NZ_CP004372_1_1556177_1556899 or NZ_CP004372_1_26065_27654 | -
rxn09690_c0: L-cysteine reversible transport via proton symport | H+ [extracellular space] + L-Cysteine [extracellular space] ⇌ H+ [cytosol] + L-Cysteine [cytosol] | several | - | NZ_CP004372_1_2273419_2276445 | -
rxn00651_c0: L-cysteine hydrogen-sulfide-lyase (adding sulfite; L-cysteate-forming) | Sulfite + L-Cysteine → H+ + H2S + L-Cysteate | cytosol | 4.4.1.10 | - | -
rxn08689_c0: h2s transport (periplasm) | H+ [cytosol] + H2S [cytosol] ⇌ H+ [extracellular space] + H2S [extracellular space] | several | - | - | -
rxn03572_c0: cytochrome P450, CYP711 clan  [SP:A8ITR3_CHLRE] | H2O + DNTP ⇌ H+ + H2S + Paraoxon | cytosol | 1.14.14.1 | - | -
rxn01231_c0: 3-Sulfo-L-alanine carboxy-lyase (taurine-forming) | H+ + L-Cysteate → CO2 + Taurine | cytosol | 4.1.1.29 | - | -
rxn12554_c0: Taurine transport via proton symport | H+ [extracellular space] + Taurine [extracellular space] ⇌ H+ [cytosol] + Taurine [cytosol] | several | - | - | -
rxn09210_c0: Phosphatidylserine syntase (n-C18:0) | L-Serine + CDP-1,2-dioctadecanoylglycerol → 2 H+ + CMP + phosphatidylserine dioctadecanoyl | cytosol | 2.7.8.8 | - | -
rxn09202_c0: Phosphatidylserine decarboxylase (n-C18:0) | 2 H+ + phosphatidylserine dioctadecanoyl → CO2 + phosphatidylethanolamine dioctadecanoyl | cytosol | 4.1.1.65 | - | -
rxn10226_c0: isoheptadecanoyl-CDPdiacylglycerol-serine O-phosphatidyltransferase | L-Serine + CDP-1,2-diisoheptadecanoylglycerol → 2 H+ + CMP + Diisoheptadecanoylphosphatidylserine | cytosol | 2.7.8.8 | - | -
rxn10232_c0: isoheptadecanoyl-phosphatidylserine decarboxylase | 2 H+ + Diisoheptadecanoylphosphatidylserine ⇌ CO2 + Diisoheptadecanoylphosphatidylethanolamine | cytosol | 4.1.1.65 | - | -
rxn10227_c0: anteisoheptadecanoyl-CDPdiacylglycerol-serine O-phosphatidyltransferase | L-Serine + CDP-1,2-dianteisoheptadecanoylglycerol → 2 H+ + CMP + Dianteisoheptadecanoylphosphatidylserine | cytosol | 2.7.8.8 | - | -
rxn10233_c0: anteisoheptadecanoyl-phosphatidylserine decarboxylase | 2 H+ + Dianteisoheptadecanoylphosphatidylserine ⇌ CO2 + Dianteisoheptadecanoylphosphatidylethanolamine | cytosol | 4.1.1.65 | - | -
rxn05307_c0: SERt2 | H+ [extracellular space] + L-Serine [extracellular space] ⇌ H+ [cytosol] + L-Serine [cytosol] | several | 2.A.42.-.- | - | -
rxn11140_c0: rxn11140 | H2O [cytosol] + ATP [cytosol] + Maltodextrin [extracellular space] → Phosphate [cytosol] + H+ [cytosol] + ADP [cytosol] + Maltodextrin [cytosol] | several | - | NZ_CP004372_1_3461674_3460730 or NZ_CP004372_1_712591_711299 | -
rxn11158_c0: ammonia transporter | H+ [extracellular space] + NH3 [extracellular space] → H+ [cytosol] + NH3 [cytosol] | several | - | NZ_CP004372_1_1394143_1392845 | -
rxn11334_c0: rxn11334 | H+ [extracellular space] + Nicotinamide [extracellular space] ⇌ H+ [cytosol] + Nicotinamide [cytosol] | several | - | NZ_CP004372_1_1957485_1958987 | -
rxn12423_c0: transport of fumarate [extraorganism-cytosol](secondary symport) | H+ [extracellular space] + Fumarate [periplasm] ⇌ H+ [cytosol] + Fumarate [cytosol] | several | - | NZ_CP004372_1_2665376_2663907 or NZ_CP004372_1_3477395_3476070 | -
rxn05561_c0: Transport of dicarboxylates, extracellular | 2 H+ [extracellular space] + Fumarate [extracellular space] ⇌ 2 H+ [cytosol] + Fumarate [cytosol] | several | 2.A.56.-.- | NZ_CP004372_1_2665376_2663907 or NZ_CP004372_1_3477395_3476070 | -
rxn10901_c0: FUMt3 | Fumarate [cytosol] + H+ [extracellular space] → H+ [cytosol] + Fumarate [extracellular space] | several | - | NZ_CP004372_1_2665376_2663907 or NZ_CP004372_1_3477395_3476070 | -
rxn12562_c0: Itaconate transport via proton symport | 2 H+ [extracellular space] + Itaconate [extracellular space] ⇌ 2 H+ [cytosol] + Itaconate [cytosol] | several | - | NZ_CP004372_1_3477395_3476070 | -